Path2Models BMID000000142370: Carbon fixation pathways in prokaryotes
Organism: Candidatus Portiera aleyrodidarum BT-B-HRs
3 reactions and 6 genes.
The model assigns no subsystems; reactions are grouped by the KEGG pathway of their KEGG reaction, so a group may be only a fragment of its pathway. Arrows are two-way because the pipeline did not curate directions.

reaction | equation | compartment | EC | gene rule | PMID
5-methyltetrahydrofolate:NAD+ oxidoreductase | H(+) + NADH(2-) + (6R)-5,10-methylenetetrahydrofolate <=> 5-methyltetrahydrofolate(2-) + NAD(+) | intracellular | 1.5.1.20 | C530_200 | -
pyruvate:ferredoxin 2-oxidoreductase (CoA-acetylating) | H(+) + CO(2) + reduced ferredoxin + acetyl-CoA(4-) <=> CoA + oxidized ferredoxin + pyruvate | intracellular | 1.2.7.-, 1.2.7.1 | C530_114 or C530_139 or C530_140 | -
2-oxoglutarate:ferredoxin oxidoreductase (decarboxylating) | 2 H(+) + CO(2) + 2 reduced ferredoxin + succinyl-CoA(5-) <=> CoA + 2 oxidized ferredoxin + 2-oxoglutarate | intracellular | 1.2.7.3 | C530_112 or C530_113 or C530_114 | -